One subsystem of Stanieria-Cyanosphaera (paromita98/RECONSTRUCTION-OF-GENOME-SCALE-METABOLIC-MODEL), a genome-scale metabolic model of Stanieria cyanosphaera: 6 reactions and 1 gene.

1. GTP 7,8-8,9-dihydrolase, EC 3.5.4.16
   H2O + GTP => 2 H+ + Formate + 7,8-Dihydroneopterin 3'-triphosphate  (cytosol)
   Genes: NC_019748_1_4242135_4242677

2. formamidopyrimidine nucleoside triphosphate amidohydrolase, EC 3.5.4.16
   H2O + Formamidopyrimidine nucleoside triphosphate <=> H+ + Formate + 2,5-Diaminopyrimidine nucleoside triphosphate  (cytosol)
   Genes: NC_019748_1_4242135_4242677

3. 2,5-Diaminopyrimidine nucleoside triphosphate mutase, EC 3.5.4.16
   2,5-Diaminopyrimidine nucleoside triphosphate <=> 2,5-Diamino-6-(5'-triphosphoryl-3',4'-trihydroxy-2'-oxopentyl)- amino-4-oxopyrimidine  (cytosol)
   Genes: NC_019748_1_4242135_4242677

4. 2-Amino-4-hydroxy-6-(erythro-1,2,3-trihydroxypropyl) dihydropteridine triphosphate hydrolase, EC 3.5.4.16
   2,5-Diamino-6-(5'-triphosphoryl-3',4'-trihydroxy-2'-oxopentyl)- amino-4-oxopyrimidine => H2O + 7,8-Dihydroneopterin 3'-triphosphate  (cytosol)
   Genes: NC_019748_1_4242135_4242677

5. 2-amino-4-hydroxy-6-(erythro-1,2,3-trihydroxypropyl) dihydropteridine triphosphate lyase, EC 4.2.3.12, 4.6.1.10
   7,8-Dihydroneopterin 3'-triphosphate <=> Triphosphate + 6-Pyruvoyltetrahydropterin  (cytosol)

6. GTP 8,9-hydrolase, EC 3.5.4.16
   H2O + GTP => H+ + Formamidopyrimidine nucleoside triphosphate  (cytosol)
   Genes: NC_019748_1_4242135_4242677

Subsystem: drosopterin and aurodrosopterin biosynthesis